One subsystem of Clostridiales sp. 1_7_47FAA (cgj-tang/MAMBO_MCMC_run), a genome-scale metabolic model of unclassified Eubacteriales: 4 reactions and 8 genes.
The model file names no subsystems; reactions are grouped by the subsystem or pathway that their identifiers have in BiGG, VMH, KEGG or MetaCyc, so a group may be only a fragment of its pathway.

1. fatty-acid--CoA ligase (hexadecanoate), EC 6.2.1.3
   ATP + CoA + Hexadecanoate (n-C16:0) <-> AMP + Palmitoyl-CoA (n-C16:0CoA) + Diphosphate  (cytosol)
   Genes: 0000000.0.peg.1151 [g500] or 0000000.0.peg.2033 [g501] or 0000000.0.peg.3248 [g502] or 0000000.0.peg.3457 [g503] or 0000000.0.peg.4282 [g504] or 0000000.0.peg.4424 [g505] or 0000000.0.peg.5571 [g506] or 0000000.0.peg.5848 [g507]

2. fatty-acid--CoA ligase (hexadecenoate), EC 3.1.2.14
   ATP + CoA + Hexadecenoate (n-C16:1) <-> AMP + Hexadecenoyl-CoA (n-C16:1CoA) + Diphosphate  (cytosol)
   Genes: 0000000.0.peg.1151 [g500] or 0000000.0.peg.2033 [g501] or 0000000.0.peg.3248 [g502] or 0000000.0.peg.3457 [g503] or 0000000.0.peg.4282 [g504] or 0000000.0.peg.4424 [g505] or 0000000.0.peg.5571 [g506] or 0000000.0.peg.5848 [g507]

3. fatty-acid--CoA ligase (octadecanoate), EC 6.2.1.3
   ATP + CoA + octadecanoate (n-C18:0) <-> AMP + Diphosphate + Stearoyl-CoA (n-C18:0CoA)  (cytosol)
   Genes: 0000000.0.peg.1151 [g500] or 0000000.0.peg.2033 [g501] or 0000000.0.peg.3248 [g502] or 0000000.0.peg.3457 [g503] or 0000000.0.peg.4282 [g504] or 0000000.0.peg.4424 [g505] or 0000000.0.peg.5571 [g506] or 0000000.0.peg.5848 [g507]

4. fatty-acid--CoA ligase (octadecenoate), EC 6.2.1.3
   ATP + CoA + octadecenoate (n-C18:1) <-> AMP + Octadecenoyl-CoA (n-C18:1CoA) + Diphosphate  (cytosol)
   Genes: 0000000.0.peg.1151 [g500] or 0000000.0.peg.2033 [g501] or 0000000.0.peg.3248 [g502] or 0000000.0.peg.3457 [g503] or 0000000.0.peg.4282 [g504] or 0000000.0.peg.4424 [g505] or 0000000.0.peg.5571 [g506] or 0000000.0.peg.5848 [g507]

Subsystem: Fatty acid activation